Cardiolipin Biosynthesis CL(8:0/14:0/14:0/i-20:0) (SMP0230156)

Organism: Homo sapiens
Category: Metabolite Pathway / Metabolic

Summary:
Cardiolipin (CL) is an important component of the inner mitochondrial membrane where it constitutes about 20% of the total lipid composition. It is essential for the optimal function of numerous enzymes that are involved in mitochondrial energy metabolism (Wikipedia). Cardiolipin biosynthesis occurs mainly in the mitochondria, but there also exists an alternative synthesis route for CDP-diacylglycerol that takes place in the endoplasmic reticulum. This second route may supplement this pathway. All membrane-localized enzymes are coloured dark green in the image. First, dihydroxyacetone phosphate (or glycerone phosphate) from glycolysis is used by the cytosolic enzyme glycerol-3-phosphate dehydrogenase [NAD(+)] to synthesize sn-glycerol 3-phosphate. Second, the mitochondrial outer membrane enzyme glycerol-3-phosphate acyltransferase esterifies an acyl-group to the sn-1 position of sn-glycerol 3-phosphate to form 1-acyl-sn-glycerol 3-phosphate (lysophosphatidic acid or LPA). Third, the enzyme 1-acyl-sn-glycerol-3-phosphate acyltransferase converts LPA into phosphatidic acid (PA or 1,2-diacyl-sn-glycerol 3-phosphate) by esterifying an acyl-group to the sn-2 position of the glycerol backbone. PA is then transferred to the inner mitochondrial membrane to continue cardiolipin synthesis. Fourth, magnesium-dependent phosphatidate cytidylyltransferase catalyzes the conversion of PA into CDP-diacylglycerol. Fifth, CDP-diacylglycerol--glycerol-3-phosphate 3-phosphatidyltransferase synthesizes phosphatidylglycerophosphate (PGP). Sixth, phosphatidylglycerophosphatase and protein-tyrosine phosphatase dephosphorylates PGP to form phosphatidylglycerol (PG). Last, cardiolipin synthase catalyzes the synthesis of cardiolipin by transferring a phosphatidyl group from a second CDP-diacylglycerol to PG. It requires a divalent metal cation cofactor.

Reactions among these elements:
1. Dihydroxyacetone phosphate + NADH => Glycerol 3-phosphate + NAD; catalysed by Glycerol-3-phosphate dehydrogenase [NAD(+)], cytoplasmic (GPD1)
2. Octanoyl-CoA + Glycerol 3-phosphate => Coenzyme A + LysoPA(8:0/0:0); catalysed by Glycerol-3-phosphate acyltransferase (GPAM)
3. LysoPA(8:0/0:0) + Tetradecanoyl-CoA  => Coenzyme A + PA(8:0/14:0); catalysed by 1-Acyl-sn-glycerol-3-phosphate acyltransferase epsilon

Proteins:
Glycerol-3-phosphate dehydrogenase [NAD(+)], cytoplasmic (GPD1, P21695); 1-Acyl-sn-glycerol-3-phosphate acyltransferase epsilon (AGPAT5, Q9NUQ2); Phosphatidate cytidylyltransferase 2 (CDS2, O95674); CDP-diacylglycerol--glycerol-3-phosphate 3-phosphatidyltransferase, mitochondrial (PGS1, Q32NB8); Phosphatidylglycerophosphatase and protein-tyrosine phosphatase 1 (PTPMT1, Q8WUK0); Cardiolipin synthase (CRLS1, Q9UJA2); Glycerol-3-phosphate acyltransferase

Genes in the diagram:
GPAM

Metabolites:
Coenzyme A; Cytidine monophosphate; Cytidine triphosphate; Dihydroxyacetone phosphate; Glycerol 3-phosphate; Hydrogen Ion; LysoPA(8:0/0:0); NAD; NADH; Octanoyl-CoA; PA(8:0/14:0); PG(16:0/16:0); Phosphate; Pyrophosphate; Tetradecanoyl-CoA ; Water

References:
PMID 16678169, PMID 21173190, PMID 22409430, PMID 18238778, PMID 16460752, PMID 24549054, PMID 7772607, PMID 14702039, PMID 17974005